Cardiolipin Biosynthesis CL(10:0/11:0/i-18:0/i-21:0) (SMP0176387, PW178079)

Organism: Homo sapiens
Category: Metabolic

Reactions among these elements:
1. Dihydroxyacetone phosphate + NADH => Glycerol 3-phosphate + NAD; enzyme: Glycerol-3-phosphate dehydrogenase [NAD(+)], cytoplasmic (GPD1)
2. Decanoyl-CoA + Glycerol 3-phosphate => Coenzyme A + LysoPA(10:0/0:0); enzyme: Glycerol-3-phosphate acyltransferase (GPAM), glycerol-3-phosphate acyltransferase

Proteins:
Glycerol-3-phosphate dehydrogenase [NAD(+)], cytoplasmic (GPD1, P21695); 1-Acyl-sn-glycerol-3-phosphate acyltransferase epsilon (AGPAT5, Q9NUQ2); Phosphatidate cytidylyltransferase 2 (CDS2, O95674); CDP-diacylglycerol--glycerol-3-phosphate 3-phosphatidyltransferase, mitochondrial (PGS1, Q32NB8); Phosphatidylglycerophosphatase and protein-tyrosine phosphatase 1 (PTPMT1, Q8WUK0); Cardiolipin synthase (CRLS1, Q9UJA2); Glycerol-3-phosphate acyltransferase

Genes in the diagram:
GPAM

Metabolites:
CDP-DG(i-18:0/i-21:0); Coenzyme A; Cytidine monophosphate; Cytidine triphosphate; Decanoyl-CoA; Dihydroxyacetone phosphate; Glycerol 3-phosphate; Hydrogen Ion; LysoPA(10:0/0:0); NAD; NADH; PG(16:0/16:0); Phosphate; Pyrophosphate; Undecanoyl-CoA; Water

Summary:
Cardiolipin (CL) is an important component of the inner mitochondrial membrane where it constitutes about 20% of the total lipid composition. It is essential for the optimal function of numerous enzymes that are involved in mitochondrial energy metabolism (Wikipedia). Cardiolipin biosynthesis occurs mainly in the mitochondria, but there also exists an alternative synthesis route for CDP-diacylglycerol that takes place in the endoplasmic reticulum. This second route may supplement this pathway. All membrane-localized enzymes are coloured dark green in the image. First, dihydroxyacetone phosphate (or glycerone phosphate) from glycolysis is used by the cytosolic enzyme glycerol-3-phosphate dehydrogenase [NAD(+)] to synthesize sn-glycerol 3-phosphate. Second, the mitochondrial outer membrane enzyme glycerol-3-phosphate acyltransferase esterifies an acyl-group to the sn-1 position of sn-glycerol 3-phosphate to form 1-acyl-sn-glycerol 3-phosphate (lysophosphatidic acid or LPA). Third, the enzyme 1-acyl-sn-glycerol-3-phosphate acyltransferase converts LPA into phosphatidic acid (PA or 1,2-diacyl-sn-glycerol 3-phosphate) by esterifying an acyl-group to the sn-2 position of the glycerol backbone. PA is then transferred to the inner mitochondrial membrane to continue cardiolipin synthesis. Fourth, magnesium-dependent phosphatidate cytidylyltransferase catalyzes the conversion of PA into CDP-diacylglycerol. Fifth, CDP-diacylglycerol--glycerol-3-phosphate 3-phosphatidyltransferase synthesizes phosphatidylglycerophosphate (PGP). Sixth, phosphatidylglycerophosphatase and protein-tyrosine phosphatase dephosphorylates PGP to form phosphatidylglycerol (PG). Last, cardiolipin synthase catalyzes the synthesis of cardiolipin by transferring a phosphatidyl group from a second CDP-diacylglycerol to PG. It requires a divalent metal cation cofactor.

References:
PMID 16678169, PMID 21173190, PMID 22409430, PMID 16460752, PMID 24549054, PMID 7772607, PMID 14702039, PMID 17974005